GCM_P1_P3 (itsamit/GCM): Tyrosine metabolism
Organism: an organism or community that the file does not name
10 reactions and 10 genes.
The model file names no subsystems; reactions are grouped by the subsystem or pathway that their identifiers have in BiGG, VMH, KEGG or MetaCyc, so a group may be only a fragment of its pathway.

- 2,4-Dihydroxyhept-2-enedioate => Pyruvate + 4-Oxobutanoate in the c0ml. rxn01203 (EC 4.1.2.-), encoded by fig|6666666.1000594.peg.1271.
- 5-Carboxymethyl-2-hydroxymuconic + H2O + NAD => NADH + 2 H+ + 5-Carboxymethyl-2-hydroxymuconate in the c0ml. 5-carboxymethyl-2-hydroxymuconic-semialdehyde:NAD+ oxidoreductase (EC 1.1.1.312, 1.2.1.45, 1.2.1.60), encoded by fig|6666666.1000594.peg.1275.
- 5-Carboxymethyl-2-hydroxymuconate <=> 5-Carboxy-2-oxohept-3-enedioate in the c0ml. 5 Carboxymethyl 2 hydroxymuconate delta2 delta4 2 oxo delta3 isomerase (EC 5.3.3.10), encoded by fig|6666666.1000594.peg.1277.
- H+ + 5-Carboxy-2-oxohept-3-enedioate => 2-Hydroxyhepta-2,4-dienedioate + CO2 in the c0ml. 5-Oxopent-3-ene-1,2,5-tricarboxylate carboxy-lyase (EC 4.1.1.68), encoded by fig|6666666.1000594.peg.99.
- 2,4-Dihydroxyhept-2-enedioate => 2-Oxohept-3-enedioate + H2O in the c0ml. rxn02883 (EC 4.2.1.-), encoded by fig|6666666.1000594.peg.1272.
- 3,4-Dihydroxyphenylethyleneglycol + NAD <=> 3,4-Dihydroxymandelaldehyde + NADH + H+ in the c0ml. 3,4-Dihydroxyphenylethyleneglycol:NAD+ oxidoreductase (EC 1.1.1.1), encoded by fig|6666666.1000594.peg.1047 or fig|6666666.1000594.peg.922.
- H+ + L-Tyrosine => Tyramine + CO2 in the c0csp. L tyrosine carboxy lyase tyramine forming (EC 4.1.1.25, 4.1.1.28), encoded by fig|6666666.1000126.peg.1451.
- L-Dopa + H+ <=> Dopamine + CO2 in the c0csp. 3 4 Dihydroxy L phenylalanine carboxy lyase (EC 4.1.1.25, 4.1.1.28), encoded by fig|6666666.1000126.peg.1451.
- H+ + 5-Carboxy-2-oxohept-3-enedioate => 2-Hydroxyhepta-2,4-dienedioate + CO2 in the c0csp. 5-Oxopent-3-ene-1,2,5-tricarboxylate carboxy-lyase (EC 4.1.1.68), encoded by fig|6666666.1000126.peg.319.
- 3,4-Dihydroxyphenylethyleneglycol + NAD <=> 3,4-Dihydroxymandelaldehyde + NADH + H+ in the c0csp. 3,4-Dihydroxyphenylethyleneglycol:NAD+ oxidoreductase (EC 1.1.1.1), encoded by fig|6666666.1000126.peg.149.